One subsystem of AGORA2 Streptococcus pneumoniae INV104, a genome-scale metabolic model of Streptococcus pneumoniae INV104, version 2.01: 7 reactions and 6 genes.

reaction | equation | compartment | EC | gene rule | PMID
5aizc decarboxylase | 5-amino-1-(5-phospho-D-ribosyl)imidazole-4-carboxylate + H+ => 5-amino-1-(5-phospho-D-ribosyl)imidazole + CO2 | cytosol | 4.1.1.21 | (INV104_RS00300 and INV104_RS00305) or INV104_RS00305 or INV104_RS00300 | -
Purine-Nucleoside Phosphorylase (Deoxyadenosine) | 2-deoxyadenosine + phosphate <=> 2-Deoxy-D-ribose 1-phosphate + Adenine | cytosol | 2.4.2.1 | INV104_RS04035 or INV104_RS04020 | -
Purine-Nucleoside Phosphorylase (Deoxyguanosine) | Deoxyguanosine + phosphate <=> 2-Deoxy-D-ribose 1-phosphate + Guanine | cytosol | 2.4.2.1, 2.4.2.4 | INV104_RS04035 or INV104_RS04020 | -
Purine-Nucleoside Phosphorylase (Deoxyinosine) | Deoxyinosine + phosphate <=> 2-Deoxy-D-ribose 1-phosphate + Hypoxanthine | cytosol | 2.4.2.1, 2.4.2.4 | INV104_RS04020 or INV104_RS04035 | -
Purine-Nucleoside Phosphorylase (Inosine) | Inosine + phosphate <=> Hypoxanthine + alpha-D-Ribose 1-phosphate | cytosol | 2.4.2.1, 2.4.2.15 | INV104_RS04020 or INV104_RS04035 | -
Purine-Nucleoside Phosphorylase (Guanosine) | Guanosine + phosphate <=> Guanine + alpha-D-Ribose 1-phosphate | cytosol | 2.4.2.1, 2.4.2.15 | INV104_RS04020 or INV104_RS04035 | -
xanthine phosphoribosyltransferase | 5-Phospho-alpha-D-ribose 1-diphosphate + Xanthine => Diphosphate + Xanthosine 5-phosphate | cytosol | 2.4.2.22, 2.4.2.8 | INV104_RS00060 or INV104_RS09120 | -

Subsystem: Purine catabolism